Plasmodium berghei ANKA_GCF_900002375.2.seed (wupeng1998/PEAR): Terpenoid backbone biosynthesis
Organism: Plasmodium berghei ANKA
11 reactions and 2 genes.
The model file names no subsystems; reactions are grouped by the subsystem or pathway that their identifiers have in BiGG, VMH, KEGG or MetaCyc, so a group may be only a fragment of its pathway.

1. 1-Deoxy-D-xylulose-5-phosphate isomeroreductase, EC 1.1.1.267
   NADP + 2-C-methyl-D-erythritol4-phosphate <-> NADPH + H+ + 1-deoxy-D-xylulose5-phosphate  (cytosol)
   Genes: XP_034423462.1

2. CTP: 2-C-Methyl-D-erythritol 4-phosphate cytidylyltransferase, EC 2.7.7.60
   CTP + 2-C-methyl-D-erythritol4-phosphate -> PPi + 4--cytidine5-diphospho-2-C-methyl-D-erythritol  (cytosol)

3. ATP:4-(Cytidine 5'-diphospho)-2-C-methyl-D-erythritol 2-phosphotransferase, EC 2.7.1.148
   4--cytidine5-diphospho-2-C-methyl-D-erythritol + ATP -> ADP + H+ + 2-phospho-4--cytidine5-diphospho-2-C-methyl-D-erythritol  (cytosol)

4. 2-Phospho-4-(cytidine 5'-diphospho)-2-C-methyl-D-erythritol CMP-lyase (cyclizing), EC 4.6.1.12
   2-phospho-4--cytidine5-diphospho-2-C-methyl-D-erythritol -> CMP + 2-C-methyl-D-erythritol2-4-cyclodiphosphate  (cytosol)

5. (E)-4-hydroxy-3-methylbut-2-en-1-yl-diphosphate:oxidized ferredoxinoxidoreductase (hydrating), EC 1.17.7.1
   2 H+ + 2-C-methyl-D-erythritol2-4-cyclodiphosphate + 2 Reducedferredoxin -> H2O + 1-Hydroxy-2-methyl-2-butenyl 4-diphosphate + 2 Oxidizedferredoxin  (cytosol)

6. 1-hydroxy-2-methyl-2-(E)-butenyl 4-diphosphate reductase (dmpp), EC 1.17.1.2
   NADH + H+ + 1-Hydroxy-2-methyl-2-butenyl 4-diphosphate -> H2O + NAD + DMAPP  (cytosol)
   Genes: XP_034419813.1

7. Dimethylallyl-diphosphate:isopentenyl-diphosphate, EC 2.5.1.1
   Isopentenyldiphosphate + DMAPP -> Geranyldiphosphate + PPi + H+  (cytosol)

8. Geranyl-diphosphate:isopentenyl-diphosphate geranyltrans-transferase, EC 2.5.1.10
   Isopentenyldiphosphate + Geranyldiphosphate -> PPi + H+ + Farnesyldiphosphate  (cytosol)

9. (2E,6E)-farnesyl-diphosphate:isopentenyl-diphosphate farnesyltranstransferase (adding 5 isopentenyl units), EC 2.5.1.90
   5 Isopentenyldiphosphate + Farnesyldiphosphate -> 5 PPi + 5 H+ + Farnesylfarnesylgeraniol  (cytosol)

10. isopentenyl-diphosphate:NAD(P)+ oxidoreductase, EC 1.17.1.2
   NADPH + H+ + 1-Hydroxy-2-methyl-2-butenyl 4-diphosphate -> H2O + NADP + Isopentenyldiphosphate  (cytosol)
   Genes: XP_034419813.1

11. (2E,6E)-farnesyl-diphosphate:isopentenyl-diphosphate cistransferase (adding 8 isopentenyl units), EC 2.5.1.31
   7 Isopentenyldiphosphate + trans,trans,cis-Geranylgeranyl diphosphate -> 7 PPi + 7 H+ + Bactoprenyl diphosphate  (cytosol)

Genes: XP_034423462.1, XP_034419813.1